Gut microbiome atlas model msp_0196: Citrate cycle (TCA cycle)
Organism: Alistipes shahii (metagenomic species pangenome msp_0196)
6 reactions.
The model file names no subsystems; reactions are grouped by the subsystem or pathway that their identifiers have in BiGG, VMH, KEGG or MetaCyc, so a group may be only a fragment of its pathway.

- NAD + L-Malate ⇌ NADH + Oxaloacetate + H+ in the cytosol. (S)-malate:NAD+ oxidoreductase (EC 1.1.1.37), no gene assigned.
- ATP + Pyruvate + H2CO3 ⇌ ADP + Phosphate + Oxaloacetate + H+ in the cytosol. Pyruvate:carbon-dioxide ligase (ADP-forming) (EC 6.4.1.1), no gene assigned.
- H2O + Acetyl-CoA + Oxaloacetate → CoA + H+ + Citrate in the cytosol. Citrate oxaloacetate-lyase ((pro-3S)-CH2COO- -> acetyl-CoA) (EC 2.3.3.1, 2.3.3.3, 4.1.3.7), no gene assigned.
- L-Malate ⇌ H2O + Fumarate in the cytosol. (S)-Malate hydro-lyase (EC 4.2.1.2), no gene assigned.
- Succinate + Q ⇌ Fumarate + QH2 in the cytosol. Succinate:ubiquinone oxidoreductase (EC 1.3.5.1), no gene assigned.
- CoA + 2-Oxoglutarate + 2 Oxidizedferredoxin → CO2 + 2 H+ + Succinyl-CoA + 2 Reducedferredoxin in the cytosol. 2-oxoglutarate:ferredoxin oxidoreductase (decarboxylating) (EC 1.2.7.3), no gene assigned.